GCA_001025215.1 (dienerlab/2026_strain_course): purine nucleobases degradation I (anaerobic)
Organism: an organism or community that the file does not name
3 reactions and 3 genes.

reaction | equation | compartment | EC | gene rule | PMID
ATP:acetate phosphotransferase | ATP + Acetate <=> ADP + Acetylphosphate | cytosol | 2.7.2.1 | AP012330_1_569 or AP012330_1_776 | -
ATP:propanoate phosphotransferase | ATP + Propionate <=> ADP + Propionyl phosphate | cytosol | 2.7.2.15, 2.7.2.1 | AP012330_1_569 or AP012330_1_776 | -
5,10-Methenyltetrahydrofolate 5-hydrolase(decyclizing) | H2O + 5-10-Methenyltetrahydrofolate <=> H+ + 10-Formyltetrahydrofolate | cytosol | 3.5.4.9 | AP012330_1_745 | -

Genes: AP012330_1_569, AP012330_1_776, AP012330_1_745